# Cardiolipin Biosynthesis CL(14:0/14:1(11Z)/18:1(11Z)/24:1(11Z)) (PW008420)

Organism: Saccharomyces cerevisiae S288C
Source: YMDB

## Reactions of these enzymes among the pathway's metabolites
1. PA(14:0/14:1(11Z)) + Hydrogen Ion + Cytidine triphosphate => Pyrophosphate + CDP-DG(14:0/14:1(11Z)); enzyme: Phosphatidate cytidylyltransferase (CDS1), Phosphatidate cytidylyltransferase, mitochondrial (TAM41)
2. CDP-DG(14:0/14:1(11Z)) + Glycerol 3-phosphate => PGP(16:0/16:0) + Hydrogen Ion + Cytidine monophosphate; enzyme: CDP-diacylglycerol--glycerol-3-phosphate 3-phosphatidyltransferase (PGS1)
3. PGP(16:0/16:0) + water => phosphate + PG(16:0/16:0); enzyme: Phosphatidylglycerophosphatase GEP4, mitochondrial (GEP4)
4. PG(16:0/16:0) + CDP-DG(18:1(11Z)/24:1(11Z)) => Cytidine monophosphate + Hydrogen Ion + CL(14:0/14:1(11Z)/18:1(11Z)/24:1(11Z)); enzyme: Cardiolipin synthase (CRD1)
5. CL(14:0/14:1(11Z)/18:1(11Z)/24:1(11Z)) => 1-MLCL(0:0/16:0/16:0/16:0); enzyme: Cld1p (N1P9W4)
6. 2-MLCL(16:0/16:0/16:0/0:0) => CL(14:0/14:1(11Z)/18:1(11Z)/24:1(11Z)); enzyme: Taz1p (N1NWI7)

## Proteins
Probable 1-acyl-sn-glycerol-3-phosphate acyltransferase (SLC1, YDL052C, P33333); Glycerol-3-phosphate O-acyltransferase 1 (GPT1, YBL011W, P32784); Glycerol-3-phosphate O-acyltransferase 2 (GPT2, YKR067W, P36148); Lysophospholipid acyltransferase (ALE1, YOR175C, Q08548); CDP-diacylglycerol--glycerol-3-phosphate 3-phosphatidyltransferase (PGS1, YCL004W, P25578); Phosphatidate cytidylyltransferase (CDS1, YBR029C, P38221); Cardiolipin synthase (CRD1, YDL142C, Q07560); Lipase 5 (TGL5, YOR081C, Q12043); Lipase 4 (TGL4, YKR089C, P36165); Phosphatidylglycerophosphatase GEP4, mitochondrial (GEP4, YHR100C, P38812); Taz1p (N1NWI7); Cld1p (N1P9W4); Mitochondrial distribution and morphology protein 35 (MDM35, YKL053C-A, O60200); Mitochondrial distribution and morphology protein 10 (MDM10, YAL010C, P18409); Maintenance of mitochondrial morphology protein 1 (MMM1, YLL006W, P41800); Mitochondrial distribution and morphology protein 34 (MDM34, YGL219C, P53083); Phosphatidate cytidylyltransferase, mitochondrial (TAM41, YGR046W, P53230); Protein UPS1, mitochondrial (UPS1, YLR193C, Q05776); Lysophosphatidic acid:oleoyl-CoA acyltransferase 1 (LOA1, YPR139C, Q06508); Mitochondrial distribution and morphology protein 12 (MDM12, YOL009C, Q92328)

## Metabolites
Coenzyme A; Glycerol 3-phosphate; Pyrophosphate; LPA(16:0/0:0); Cytidine triphosphate; Palmityl-CoA; Dihydroxyacetone phosphate; Cytidine monophosphate; NADPH; NADP; hexadec-2-enoyl-CoA; palmitoyl-CoA; hydron; water; phosphate; PA(16:0/16:1(9Z)); CL(14:0/14:1(11Z)/18:1(11Z)/24:1(11Z)); 1-MLCL(0:0/16:0/16:0/16:0); 2-MLCL(16:0/16:0/16:0/0:0); CDP-DG(14:0/14:1(11Z)); CDP-DG(18:1(11Z)/24:1(11Z)); PA(14:0/14:1(11Z)); PGP(16:0/16:0); PG(16:0/16:0); Glycerone phosphate